Pseudomonas_aeruginosa_BLD18_SEED_model (liaochen1988/Source_code_for_Pseudomonas_Metabolomics_Paper): Chloroalkane and chloroalkene degradation
Organism: Pseudomonas aeruginosa
3 reactions and 8 genes.
The model file names no subsystems; reactions are grouped by the subsystem or pathway that their identifiers have in BiGG, VMH, KEGG or MetaCyc, so a group may be only a fragment of its pathway.

1. trans-3-Chloro-2-propene-1-ol:NAD+ oxidoreductase, EC 1.1.1.1
   NAD + trans-3-Chloro-2-propene-1-ol <=> NADH + H+ + 3-Chloroallyl aldehyde  (cytosol_0)
   Genes: fig|287.6643.peg.3494 or fig|287.6643.peg.6472 or fig|287.6643.peg.4613 or fig|287.6643.peg.3630 or fig|287.6643.peg.6193 or fig|287.6643.peg.3281

2. cis-3-Chloro-2-propene-1-ol:NAD+ oxidoreductase, EC 1.1.1.1
   NAD + cis-3-Chloro-2-propene-1-ol <=> NADH + H+ + cis-3-Chloroallyl aldehyde  (cytosol_0)
   Genes: fig|287.6643.peg.4613 or fig|287.6643.peg.3494 or fig|287.6643.peg.6472 or fig|287.6643.peg.3281 or fig|287.6643.peg.6193 or fig|287.6643.peg.3630

3. dichloromethane chloride lyase adding H2O chloride hydrolysing formaldehyde forming, EC 4.5.1.3
   H2O + Dichloromethane <=> Formaldehyde + 2 H+ + 2 Cl-  (cytosol_0)
   Genes: fig|287.6643.peg.1350 or fig|287.6643.peg.6283

Genes: fig|287.6643.peg.3494, fig|287.6643.peg.6472, fig|287.6643.peg.4613, fig|287.6643.peg.3630, fig|287.6643.peg.6193, fig|287.6643.peg.3281, fig|287.6643.peg.1350, fig|287.6643.peg.6283